One subsystem of 205920.11 (emmamglass/PATHGENN), a genome-scale metabolic model of Ehrlichia chaffeensis str. Arkansas: 6 reactions and 5 genes.
The model file names no subsystems; reactions are grouped by the subsystem or pathway that their identifiers have in BiGG, VMH, KEGG or MetaCyc, so a group may be only a fragment of its pathway.
Gene identifiers with a prefix, such as ech:ECH_0791, appear to be sequence matches in KEGG and can belong to other species.

reaction | equation | compartment | EC | gene rule | PMID
Nicotinamide ribonucleotide phosphohydrolase | Nicotinamide ribonucleotide + H2O <-> N-Ribosylnicotinamide + Phosphate | cytosol | 3.1.3.5 | ech:ECH_0791 | -
Nicotinate D-ribonucleotide phosphohydrolase | Nicotinate ribonucleotide + H2O -> Nicotinate D-ribonucleoside + Phosphate | cytosol | 3.1.3.5 | ech:ECH_0791 | -
Quinolinate Synthase | Iminoaspartate + Glycerone-phosphate -> Quinolinate + 2 H2O + Phosphate + H+ | cytosol | 2.5.1.72 | saga:M5M_19155 | -
Atp:Nicotinamide-Nucleotide Adenylyltransferase, Nucleus | ATP + Nicotinamide ribonucleotide <-> NAD + PPi | cytosol | 2.7.7.1, 2.7.7.18 | ech:ECH_0806 or bbw:BDW_14125 | -
Atp:Nicotinamide-Nucleotide Adenylyltransferase, Nucleus | ATP + Nicotinate ribonucleotide -> Deamido-NAD + PPi | cytosol | 2.7.7.1, 2.7.7.18 | ech:ECH_0806 or bbw:BDW_14125 | -
Nad(+) Synthetase | ATP + NH3 + Deamido-NAD -> NAD + PPi + AMP + 2 H+ | cytosol | 6.3.1.5, 6.3.5.1 | ech:ECH_0822 | -

Subsystem: Nicotinate and nicotinamide metabolism